One subsystem of Path2Models BMID000000142278, a genome-scale metabolic model of Amphibacillus xylanus (strain ATCC 51415 / DSM 6626 / JCM 7361 / LMG 17667 / NBRC 15112 / Ep01): 23 reactions and 11 genes.
The model assigns no subsystems; reactions are grouped by the KEGG pathway of their KEGG reaction, so a group may be only a fragment of its pathway. Arrows are two-way because the pipeline did not curate directions.

reaction | equation | compartment | EC | gene rule | PMID
5,10-Methylenetetrahydrofolate:dUMP C-methyltransferase | (6R)-5,10-methylenetetrahydrofolate + dUMP <=> dTMP + dihydrofolate(2-) | intracellular | 2.1.1.45 | AXY_12820 | -
5,6,7,8-tetrahydrofolate:NAD+ oxidoreductase | H(+) + NADH(2-) + dihydrofolate(2-) <=> (6S)-5,6,7,8-tetrahydrofolate + NAD(+) | intracellular | 1.5.1.3 | AXY_12830 | -
dihydrofolate:NAD+ oxidoreductase | H(+) + NADH(2-) + folate <=> dihydrofolate(2-) + NAD(+) | intracellular | 1.5.1.3 | AXY_12830 | -
5,6,7,8-tetrahydrofolate:NADP+ oxidoreductase | H(+) + dihydrofolate(2-) + NADPH <=> NADP(+) + (6S)-5,6,7,8-tetrahydrofolate | intracellular | 1.5.1.3 | AXY_12830 | -
dihydrofolate:NADP+ oxidoreductase | H(+) + NADPH + folate <=> dihydrofolate(2-) + NADP(+) | intracellular | 1.5.1.3 | AXY_12830 | -
5-methyltetrahydrofolate:NADP+ oxidoreductase | H(+) + (6R)-5,10-methylenetetrahydrofolate + NADPH <=> 5-methyltetrahydrofolate(2-) + NADP(+) | intracellular | 1.5.1.20, 1.7.99.5 | AXY_08320 | -
5-methyltetrahydrofolate:NAD+ oxidoreductase | H(+) + NADH(2-) + (6R)-5,10-methylenetetrahydrofolate <=> 5-methyltetrahydrofolate(2-) + NAD(+) | intracellular | 1.5.1.20 | AXY_08320 | -
5-Methyltetrahydrofolate:L-homocysteine S-methyltransferase | L-methionine zwitterion + (6S)-5,6,7,8-tetrahydrofolate <=> homocysteine zwitterion + 5-methyltetrahydrofolate(2-) | intracellular | 2.1.1.13, 2.1.1.14 | AXY_08310 | -
5-methyltetrahydrofolate:ferredoxin oxidoreductase | 2 H(+) + 2 reduced ferredoxin + (6R)-5,10-methylenetetrahydrofolate <=> 2 oxidized ferredoxin + 5-methyltetrahydrofolate(2-) | intracellular | 1.5.7.1 | AXY_08320 | -
5,6,7,8-tetrahydrofolate:NAD+ oxidoreductase | 2 H(+) + 2 NADH(2-) + folate <=> (6S)-5,6,7,8-tetrahydrofolate + 2 NAD(+) | intracellular | 1.5.1.3 | AXY_12830 | -
5,10-methylenetetrahydrofolate:NAD+ oxidoreductase | (6R)-5,10-methylenetetrahydrofolate + NAD(+) <=> NADH(2-) + (6R)-5,10-methenyltetrahydrofolate | intracellular | 1.5.1.15, 1.5.1.5 | AXY_11750 | -
R04326 | H2O + N(1)-(5-phospho-D-ribosyl)glycinamide(1-) + (6R)-5,10-methenyltetrahydrofolate <=> 2 H(+) + N(2)-formyl-N(1)-(5-phospho-D-ribosyl)glycinamide(2-) + (6S)-5,6,7,8-tetrahydrofolate | intracellular | 2.1.2.2 | AXY_04350 | -
10-Formyltetrahydrofolate:5'-phosphoribosylglycinamide formyltransferase | H(+) + N(2)-formyl-N(1)-(5-phospho-D-ribosyl)glycinamide(2-) + (6S)-5,6,7,8-tetrahydrofolate <=> 10-formyltetrahydrofolate(2-) + N(1)-(5-phospho-D-ribosyl)glycinamide(1-) | intracellular | 2.1.2.2 | AXY_04350 or AXY_04360 or AXY_21670 | -
10-Formyltetrahydrofolate:5'-phosphoribosyl-5-amino-4-imidazolecarboxamide formyltransferase | 10-formyltetrahydrofolate(2-) + 5-amino-1-(5-phospho-D-ribosyl)imidazole-4-carboxamide(2-) <=> 5-formamido-1-(5-phospho-D-ribosyl)imidazole-4-carboxamide(2-) + (6S)-5,6,7,8-tetrahydrofolate | intracellular | 2.1.2.3 | AXY_04360 or AXY_04350 or AXY_21670 | -
5,10-Methylenetetrahydrofolate:glycine hydroxymethyltransferase | (6R)-5,10-methylenetetrahydrofolate + H2O + glycine <=> L-serine + (6S)-5,6,7,8-tetrahydrofolate | intracellular | 2.1.2.1 | AXY_20510 | -
10-Formyltetrahydrofolate:L-methionyl-tRNA N-formyltransferase | (6S)-5,6,7,8-tetrahydrofolate + N-formylmethionyl-tRNA(fMet) <=> 10-formyltetrahydrofolate(2-) + Met-tRNA(Met) | intracellular | 2.1.2.9 | AXY_15460 | -
5,10-Methenyltetrahydrofolate 5-hydrolase (decyclizing) | H2O + (6R)-5,10-methenyltetrahydrofolate <=> H(+) + 10-formyltetrahydrofolate(2-) | intracellular | 3.5.4.9, 6.3.4.3 | AXY_11750 | -
Formate:tetrahydrofolate ligase (ADP-forming) | ATP + formate + (6S)-5,6,7,8-tetrahydrofolate <=> 10-formyltetrahydrofolate(2-) + ADP + phosphate | intracellular | 3.5.4.9, 6.3.4.3 | AXY_21670 or AXY_04350 or AXY_04360 | -
5,6,7,8-tetrahydrofolate:NADP+ oxidoreductase | 2 H(+) + 2 NADPH + folate <=> 2 NADP(+) + (6S)-5,6,7,8-tetrahydrofolate | intracellular | 1.5.1.3 | AXY_12830 | -
5,10-methylenetetrahydrofolate:NADP+ oxidoreductase | (6R)-5,10-methylenetetrahydrofolate + NADP(+) <=> (6R)-5,10-methenyltetrahydrofolate + NADPH | intracellular | 1.5.1.5 | AXY_11750 | -
5-Formyltetrahydrofolate cyclo-ligase (ADP-forming) | H(+) + ATP + 5-Formyltetrahydrofolate <=> H(+) + (6R)-5,10-methenyltetrahydrofolate + ADP + phosphate | intracellular | 6.3.3.2 | AXY_11400 | -
5,10-Methylenetetrahydrofolate:D-alanine 2-hydroxymethyltransferase | D-alanine zwitterion + (6R)-5,10-methylenetetrahydrofolate + H2O <=> 2-methylserine zwitterion + (6S)-5,6,7,8-tetrahydrofolate | intracellular | 2.1.2.7 | AXY_20510 | -
S-aminomethyldihydrolipoylprotein:(6S)-tetrahydrofolate aminomethyltransferase (ammonia-forming) | NH4(+) + dihydrolipoylprotein + (6R)-5,10-methylenetetrahydrofolate <=> (6S)-5,6,7,8-tetrahydrofolate + S(8)-aminomethyldihydrolipoylprotein | intracellular | 2.1.2.10 | AXY_20510 | -

Subsystem: One carbon pool by folate